Context-specific HBEC model from Recon3D via FASTCORE (MSBIDynamics/HMPV-Host-VBOF): Miscellaneous
Organism: Homo sapiens
128 reactions and 543 genes.

1. Catalase A, Peroxisomal (CATp), EC 1.11.1.6
   2 Hydrogen Peroxide => Oxygen + 2 Water  (peroxisome)
   Genes: CAT
   Evidence: PMID 18634816, 18634817

2. Inorganic Triphosphatase (PPA2), EC 3.6.1.25
   Water + Triphosphate => Proton + Orthophosphate + Diphosphate  (cytoplasm)
   Evidence: PMID 14802382

3. Inorganic Diphosphatase, Endoplasmic Reticulum (PPAer), EC 3.6.1.1
   Water + Diphosphate => Proton + 2 Orthophosphate  (endoplasmic_reticulum)
   Genes: G6PC1 or G6PC3 or G6PC2

4. Peroxidase (Multiple Substrates) (PRDX), EC 1.11.1.7
   Hydrogen Peroxide + Methanol => 2 Water + Formaldehyde  (cytoplasm)
   Genes: EPX or PRDX6
   Evidence: PMID 10464338
   Note: RS/TV (6/3/05) Peroxidases can act on a variety of substrates which are oxidized, not just methanol.

5. S- (Hydroxymethyl)Glutathione Synthase (r1377), EC 4.4.1.22
   Reduced Glutathione + Formaldehyde <=> Hydroxymethylglutathione  (cytoplasm)

6. S- (Hydroxymethyl)Glutathione Dehydrogenase (r1378), EC 1.1.1.284
   Nicotinamide Adenine Dinucleotide + Hydroxymethylglutathione <=> Proton + Nicotinamide Adenine Dinucleotide - Reduced + S-Formylglutathionate  (cytoplasm)
   Genes: ADH5
   Evidence: PMID 18288723

7. Alcohol Dehydrogenase (Methanol) (ALCD1), EC 1.1.1.1
   Nicotinamide Adenine Dinucleotide + Methanol <=> Proton + Nicotinamide Adenine Dinucleotide - Reduced + Formaldehyde  (cytoplasm)
   Genes: ADH1A or ADH7 or ADH6 or (ADH1B and ADH1A) or (ADH1B and ADH1C) or ADH5 or ADH4 or (ADH1C and ADH1A) or ADH1B or ADHFE1 or PTGR3 or ADH1C or PTGR3
   Evidence: PMID 11128434, 11762128, 12592711, 9806434

8. Thioredoxin (Ubiquinone 10) Reductase (NADPH) (TRDR2), EC 1.8.1.9
   Proton + Nicotinamide Adenine Dinucleotide Phosphate - Reduced + Ubiquinone-10 => Nicotinamide Adenine Dinucleotide Phosphate + Ubiquinol-10  (cytoplasm)
   Genes: TXNRD1 or TXNRD1 or TXNRD1 or TXNRD1
   Evidence: PMID 12435734, 8577704, 8999974
   Note: Xia et al, 2003, JBC, 2141-2146

9. Thioredoxin (Ubiquinone 10) Reductase (NADH) (TRDR3), EC 1.8.1.9
   Proton + Nicotinamide Adenine Dinucleotide - Reduced + Ubiquinone-10 => Nicotinamide Adenine Dinucleotide + Ubiquinol-10  (cytoplasm)
   Genes: TXNRD1 or TXNRD1 or TXNRD1 or TXNRD1
   Evidence: PMID 12435734, 8577704, 8999974
   Note: Xia et al, 2003, JBC, 2141-2146

10. Acetate:Coa Ligase (AMP-Forming) (r0097), EC 6.2.1.1
   Proton + Adenosine Triphosphate + Acetate => Diphosphate + Acetyl Adenylate  (cytoplasm)
   Genes: ACSS2 or ACSS1
   Evidence: PMID 10843999, 14086739, 238571, 2901103

11. Acetyl Adenylate:Coa Ligase (AMP-Forming) (r0068), EC 6.2.1.1
   Coenzyme A + Acetyl Adenylate => Proton + Acetyl Coenzyme A + Adenosine Monophosphate  (cytoplasm)
   Genes: ACSS2 or ACSS1
   Evidence: PMID 10843999, 14086739, 238571, 2901103

12. Succinyl Coenzyme A:Glycine C-Succinyl-Transferase (Decarboxylating) (r0196), EC 2.3.1.37
   Glycine + Succinyl Coenzyme A <=> Coenzyme A + 2-Amino-3-Oxoadipate  (mitochondrion)
   Genes: ALAS1 or ALAS2
   Evidence: PMID 7592562

13. Succinyl Coenzyme A:Glycine C-Succinyl-Transferase (Decarboxylating) (r0517), EC 2.3.1.37
   Proton + 2-Amino-3-Oxoadipate <=> Carbon Dioxide + 5-Amino-4-Oxopentanoate  (mitochondrion)
   Genes: ALAS1 or ALAS2
   Evidence: PMID 7592562

14. Glycerol:NADP+ Oxidoreductase (r0246), EC 1.1.1.72
   Nicotinamide Adenine Dinucleotide Phosphate + Glycerol => Proton + Nicotinamide Adenine Dinucleotide Phosphate - Reduced + D-Glyceraldehyde  (mitochondrion)
   Genes: AKR1B1 or AKR1A1
   Evidence: PMID 11716357, 6753936, 6815419, 8916913, 9693960

15. D-Glyceraldehyde:NAD+ Oxidoreductase (r0393), EC 1.2.1.3
   Water + Nicotinamide Adenine Dinucleotide + D-Glyceraldehyde => 2 Proton + Nicotinamide Adenine Dinucleotide - Reduced + D-Glycerate  (mitochondrion)
   Genes: ALDH3A2 or ALDH2 or ALDH1B1 or ALDH9A1 or ALDH7A1
   Evidence: PMID 12705826, 170276, 6189823, 6285247, 8155713

16. ATP:(R)-Glycerate 3-Phosphotransferase (r0340), EC 2.7.1.31
   Adenosine Triphosphate + D-Glycerate => Proton + Adenosine Diphosphate + 3-Phospho-D-Glycerate  (mitochondrion)
   Genes: GLYCTK
   Evidence: PMID 16753811, 216417, 2537226, 6252205

17. Citrate Hydro-Lyase (r0317), EC 4.2.1.4
   Citrate <=> Water + Cis-Aconitate  (mitochondrion)
   Genes: ACO2 or ACO1
   Evidence: PMID 15263083, 16511074

18. Isocitrate Hydro-Lyase (r0426), EC 4.2.1.3
   Isocitric Acid <=> Water + Cis-Aconitate  (mitochondrion)
   Genes: ACO2 or ACO1
   Evidence: PMID 15263083, 16511074

19. Propanoate:Coa Ligase (AMP-Forming) (r0319), EC 2.7.7.12
   Proton + Adenosine Triphosphate + Propionate => Diphosphate + Propinol Adenylate  (mitochondrion)
   Genes: ACSS3 or ACSS2 or ACSS1
   Evidence: PMID 10843999, 1924964, 2009071, 2884217, 7341659

20. Propinol Adenylate:Coa Ligase (AMP-Forming) (r0221), EC 6.2.1.17
   Coenzyme A + Propinol Adenylate => Proton + Propanoyl Coenzyme A + Adenosine Monophosphate  (mitochondrion)
   Genes: ACSS3 or ACSS2 or ACSS1
   Evidence: PMID 10843999, 1924964, 2009071, 2884217, 7341659

21. Propanoyl Coenzyme A: (Acceptor) 2, 3-Oxidoreductase (r0683), EC 1.3.99.3
   Propanoyl Coenzyme A + Ubiquinone-10 => Ubiquinol-10 + Acryloyl Coenzyme A  (mitochondrion)
   Genes: ACADM
   Evidence: PMID 10502673, 3597357, 4062874

22. Lactose 6-Phosphate Galactohydrolase (r0380), EC 3.2.1.23
   Water + Lactose-6P => Orthophosphate + Lactose  (extracellular)
   Genes: GLB1
   Evidence: PMID 3109378

23. Pyruvate:[Dihydrolipoyllysine-Residue Acetyltransferase]-Lipoyllysine 2-Oxidoreductase (Decarboxylating, Acceptor-Acetylating) (r0383), EC 1.2.4.1
   Proton + Pyruvate + Lipoamide => Carbon Dioxide + S-Acetyldihydrolipoamide  (mitochondrion)
   Genes: (PDHA1 and PDHB) or PDHA2
   Evidence: PMID 18032470, 2323578, 2748588

24. Acetyl Coenzyme A:Enzyme N6- (Dihydrolipoyl)Lysine S-Acetyltransferase (r0555), EC 2.3.1.12
   Coenzyme A + S-Acetyldihydrolipoamide => Acetyl Coenzyme A + Dihydrolipoamide  (mitochondrion)
   Genes: DLAT
   Evidence: PMID 12108679, 14741190

25. Succinyl Coenzyme A:Enzyme N6- (Dihydrolipoyl)Lysine S-Succinyltransferase (r0556), EC 2.3.1.61
   Succinyl Coenzyme A + Dihydrolipoamide <=> Coenzyme A + S-Succinyldihydrolipoamide  (mitochondrion)
   Genes: DLST
   Evidence: PMID 8076640, 9620315

26. 2-Oxoglutarate Dehydrogenase E1 Component (r0620), EC 1.2.4.2
   Lipoamide + 3-Carboxy-1-Hydroxypropyl-Thpp <=> Thiamine Diphosphate + S-Succinyldihydrolipoamide  (mitochondrion)
   Genes: OGDH
   Evidence: PMID 10676873

27. 2-Oxoglutarate Dehydrogenase E1 Component (r0163), EC 1.2.4.2
   Proton + 2-Oxoglutarate + Thiamine Diphosphate => Carbon Dioxide + 3-Carboxy-1-Hydroxypropyl-Thpp  (mitochondrion)
   Genes: OGDH
   Evidence: PMID 10676873, 3207422

28. 4-Methyl-2-Oxopentanoate:[Dihydrolipoyllysine-Residue (2-Methylpropanoyl)Transferase] Lipoyllysine 2-Oxidoreductase (Decarboxylating, Acceptor-2-Methylpropanoylating) (r0386), EC 1.2.4.4
   Proton + 4-Methyl-2-Oxopentanoate + Lipoamide => Carbon Dioxide + S-(3-Methylbutanoyl)-Dihydrolipoamide  (mitochondrion)
   Genes: BCKDHA and BCKDHB and TMEM91
   Evidence: PMID 11839747, 12387880, 15576032

29. 3-Methylbutanoyl Coenzyme A:Enzyme N6- (Dihydrolipoyl)Lysine S- (3-Methylbutanoyl)Transferase Valine, Leucine And Isoleucine Degradation (r0656), EC 2.3.1.168
   Coenzyme A + S-(3-Methylbutanoyl)-Dihydrolipoamide => Isovaleryl Coenzyme A + Dihydrolipoamide  (mitochondrion)
   Genes: DBT
   Evidence: PMID 1943690

30. ATP:Sedoheptulose 7-Phosphate 1-Phosphotransferase (r0408), EC 2.7.1.11
   Adenosine Triphosphate + Sedoheptulose 7-Phosphate <=> Proton + Adenosine Diphosphate + Sedoheptulose 1,7-Bisphosphate  (cytoplasm)
   Genes: PFKL
   Evidence: PMID 4084320, 4272358

31. Sedoheptulose 1, 7-Bisphosphate D-Glyceraldehyde-3-Phosphate-Lyase Carbon Fixation (r0407), EC 4.1.2.13
   Sedoheptulose 1,7-Bisphosphate <=> Dihydroxyacetone Phosphate + D-Erythrose 4-Phosphate  (cytoplasm)
   Genes: ALDOC or ALDOB or ALDOA
   Evidence: PMID 10214945, 2198022, 4052378, 4084320, 6952783

32. UTP:Sedoheptulose 7-Phosphate 1-Phosphotransferase (r0409), EC 2.7.1.11
   Uridine-5'-TrIphosphate + Sedoheptulose 7-Phosphate <=> Proton + Uridine Diphosphate + Sedoheptulose 1,7-Bisphosphate  (cytoplasm)
   Genes: PFKL
   Evidence: PMID 11945275

33. Isocitrate:NADP+ Oxidoreductase (Decarboxylating) (r0423), EC 1.1.1.42
   Nicotinamide Adenine Dinucleotide Phosphate + Isocitric Acid => Proton + Nicotinamide Adenine Dinucleotide Phosphate - Reduced + Oxalosuccinate  (mitochondrion)
   Genes: IDH1 or IDH2
   Evidence: PMID 10521434, 16489927, 9866202

34. Oxalosuccinate:NADP+ Oxidoreductase (Decarboxylating) (r0083), EC 1.1.1.42
   Proton + Oxalosuccinate => 2-Oxoglutarate + Carbon Dioxide  (mitochondrion)
   Genes: (IDH3G and IDH3B and IDH3A) or IDH1 or IDH2
   Evidence: PMID 16489927, 9866202

35. 2-Oxoglutarate:[Dihydrolipoyllysine-Residue Succinyltransferase]-Lipoyllysine 2-Oxidoreductase (Decarboxylating, Acceptor-Succinylating) (r0384), EC 1.2.4.2
   Proton + 2-Oxoglutarate + Lipoamide => Carbon Dioxide + S-Succinyldihydrolipoamide  (mitochondrion)
   Genes: OGDH
   Evidence: PMID 10676873

36. Ec:1.1.1.42 (r0425)
   Nicotinamide Adenine Dinucleotide + Isocitric Acid <=> Proton + Nicotinamide Adenine Dinucleotide - Reduced + Oxalosuccinate  (mitochondrion)
   Genes: (IDH3G and IDH3B and IDH3A) or IDH1 or IDH2
   Evidence: PMID 10521434, 16489927, 18484410, 9866202

37. Isocitrate:NADP+ Oxidoreductase (Decarboxylating) (r0424), EC 1.1.1.42
   Nicotinamide Adenine Dinucleotide Phosphate + Isocitric Acid <=> Proton + Nicotinamide Adenine Dinucleotide Phosphate - Reduced + Oxalosuccinate  (peroxisome)
   Genes: IDH1 or IDH2
   Evidence: PMID 10521434, 16489927, 9866202

38. Oxalosuccinate:NADP+ Oxidoreductase (Decarboxylating) (r0084), EC 1.1.1.42
   Proton + Oxalosuccinate => 2-Oxoglutarate + Carbon Dioxide  (peroxisome)
   Genes: IDH1 or IDH2
   Evidence: PMID 16489927, 9866202

39. 2-Oxoadipate:Lipoamde 2-Oxidoreductase (Decarboxylating And Acceptor-Succinylating) Lysine Degradation (r0451), EC 1.2.4.2
   Proton + 2-Oxoadipate + Lipoamide => Carbon Dioxide + S-Glutaryldihydrolipoamide  (mitochondrion)
   Genes: OGDH
   Evidence: PMID 10676873

40. Glutaryl Coenzyme A:Dihydrolipoamide S-Succinyltransferase Lysine Degradation (r0557), EC 2.3.1.61
   Coenzyme A + S-Glutaryldihydrolipoamide => Glutaryl Coenzyme A + Dihydrolipoamide  (mitochondrion)
   Genes: DLST
   Evidence: PMID 9620315

41. Phenylacetaldehyde:NAD+ Oxidoreductase Phenylalanine Metabolism Styrene Degradation (r0546), EC 1.2.1.5
   Water + Nicotinamide Adenine Dinucleotide + Phenylacetaldehyde => 2 Proton + Nicotinamide Adenine Dinucleotide - Reduced + Phenylacetate  (mitochondrion)
   Genes: ALDH3B1 or ALDH3A1 or ALDH3B2 or ALDH1A3
   Evidence: PMID 15230339

42. Aldehyde:NADP+ Oxidoreductase Phenylalanine Metabolism (r0548), EC 1.2.1.5
   Water + Nicotinamide Adenine Dinucleotide Phosphate + Phenylacetaldehyde => 2 Proton + Nicotinamide Adenine Dinucleotide Phosphate - Reduced + Phenylacetate  (mitochondrion)
   Genes: ALDH3B1 or ALDH3A1 or ALDH3B2 or ALDH1A3
   Evidence: PMID 17379813, 18621017

43. CTP:D-Tagatose 6-Phosphate 1-Phosphotransferase (r0610), EC 2.7.1.11
   Cytidine-5'-Triphosphate + D-Tagatofuranose 6-Phosphate <=> Proton + Cytidine-5'-DIphosphate + D-Tagatofuranose 1,6-Bisphosphate  (cytoplasm)
   Genes: PFKL
   Evidence: PMID 131802, 1810251, 193556, 2987258, 6091737

44. ITP:D-Tagatose 6-Phosphate 1-Phosphotransferase (r0611), EC 2.7.1.11
   Iinosine-5'-Triphosphate + D-Tagatofuranose 6-Phosphate <=> Proton + Inosine-5'-Diphosphate + D-Tagatofuranose 1,6-Bisphosphate  (cytoplasm)
   Genes: PFKL
   Evidence: PMID 131802, 1810251

45. Galactosylglycerol Galactohydrolase (r0627), EC 3.2.1.23
   Water + Galactosylglycerol <=> D-Galactose + Glycerol  (extracellular)
   Genes: GLA
   Evidence: PMID 3569296

46. (S)-3-Methyl-2-Oxopentanoate:[Dihydrolipoyllysine-Residue (2-Methylpropanoyl)Transferase] Lipoyllysine 2-Oxidoreductase (Decarboxylating, Acceptor-2-Methylpropanoylating) (r0670), EC 1.2.4.4
   Proton + 3-Methyl-2-Oxopentanoate + Lipoamide => Carbon Dioxide + S-(2-Methylbutanoyl)-Dihydrolipoamide  (mitochondrion)
   Genes: BCKDHA and BCKDHB and TMEM91
   Evidence: PMID 11839747, 12387880, 15576032

47. (S)-2-Methylbutanoyl Coenzyme A:Enzyme N6- (Dihydrolipoyl)Lysine S- (2-Methylbutanoyl)Transferase Valine, Leucine And Isoleucine Degradation (r0604), EC 2.3.1.168
   Coenzyme A + S-(2-Methylbutanoyl)-Dihydrolipoamide => 2-Methylbutanoyl Coenzyme A + Dihydrolipoamide  (mitochondrion)
   Genes: DBT
   Evidence: PMID 1943690

48. (S)-3-Hydroxyhexadecanoyl Coenzyme A Hydro-Lyase (r0716), EC 4.2.1.17
   Water + Trans-Hexadec-2-Enoyl Coenzyme A => 3S-Hydroxyhexadecanoyl Coenzyme A  (mitochondrion)
   Genes: HADHA and EHHADH and ECHS1
   Evidence: PMID 8012501, 8188243

49. 3-Ketolactose Galactohydrolase (r0737), EC 3.2.1.23
   Water + 3-Ketolactose => D-Glucose + 3-Keto-Beta-D-Galactose  (extracellular)
   Genes: GLB1
   Evidence: PMID 3109378

50. 3, 4-Dihydroxymandelaldehyde:NAD+ Oxidoreductase Tyrosine Metabolism (r0752), EC 1.2.1.5
   Water + Nicotinamide Adenine Dinucleotide + 3,4-Dihydroxymandelaldehyde <=> 2 Proton + Nicotinamide Adenine Dinucleotide - Reduced + 3,4-Dihydroxymandelate  (mitochondrion)
   Genes: ALDH3B1 or ALDH3A1 or ALDH3B2 or ALDH1A3
   Evidence: PMID 10424772, 11958479, 3466164

51. 3, 4-Dihydroxymandelaldehyde:NADP+ Oxidoreductase Tyrosine Metabolism (r0753), EC 1.2.1.5
   Water + Nicotinamide Adenine Dinucleotide Phosphate + 3,4-Dihydroxymandelaldehyde => 2 Proton + Nicotinamide Adenine Dinucleotide Phosphate - Reduced + 3,4-Dihydroxymandelate  (mitochondrion)
   Genes: ALDH3B1 or ALDH3A1 or ALDH3B2 or ALDH1A3
   Evidence: PMID 11790142, 12604221

52. 3-Methoxy-4-Hydroxyphenylacetaldehyde:NAD+ Oxidoreductase Tyrosine Metabolism (r0754), EC 1.2.1.5
   Water + Nicotinamide Adenine Dinucleotide + (4-Hydroxy-3-Methoxyphenyl)Acetaldehyde <=> 2 Proton + Nicotinamide Adenine Dinucleotide - Reduced + Homovanillate  (mitochondrion)
   Genes: ALDH3B1 or ALDH3A1 or ALDH3B2 or ALDH1A3
   Evidence: PMID 17379813, 18621017

53. 3-Methoxy-4-Hydroxyphenylacetaldehyde:NADP+ Oxidoreductase Tyrosine Metabolism (r0755), EC 1.2.1.5
   Water + Nicotinamide Adenine Dinucleotide Phosphate + (4-Hydroxy-3-Methoxyphenyl)Acetaldehyde => 2 Proton + Nicotinamide Adenine Dinucleotide Phosphate - Reduced + Homovanillate  (mitochondrion)
   Genes: ALDH3B1 or ALDH3A1 or ALDH3B2 or ALDH1A3
   Evidence: PMID 1898068

54. 3-Methoxy-4-Hydroxyphenylglycolaldehyde:NAD+ Oxidoreductase Tyrosine Metabolism (r0756), EC 1.2.1.5
   Water + Nicotinamide Adenine Dinucleotide + 3-Methoxy-4-Hydroxyphenylglycolaldehyde <=> 2 Proton + Nicotinamide Adenine Dinucleotide - Reduced + 3-Methoxy-4-Hydroxymandelate  (mitochondrion)
   Genes: ALDH3B1 or ALDH3A1 or ALDH3B2 or ALDH1A3
   Evidence: PMID 17379813, 18621017

55. 3-Methoxy-4-Hydroxyphenylglycolaldehyde:NADP+ Oxidoreductase Tyrosine Metabolism (r0757), EC 1.2.1.5
   Water + Nicotinamide Adenine Dinucleotide Phosphate + 3-Methoxy-4-Hydroxyphenylglycolaldehyde => 2 Proton + Nicotinamide Adenine Dinucleotide Phosphate - Reduced + 3-Methoxy-4-Hydroxymandelate  (mitochondrion)
   Genes: ALDH3B1 or ALDH3A1 or ALDH3B2 or ALDH1A3
   Evidence: PMID 17379813, 18621017

56. Uroporphyrinogen I Carboxy-Lyase (r0774), EC 4.1.1.37
   4 Proton + Uroporphyrinogeni <=> Coproporphyrinogen I + 4 Carbon Dioxide  (extracellular)
   Genes: UROD
   Evidence: PMID 17360334

57. Spontaneous Reaction (r0795), EC 1.5.1.20
   Water + Thiosulfate => 2 Proton + Sulfate + Hydrosulfide  (cytoplasm)
   Evidence: PMID 1119805, 2383427

58. Methylsterol Monooxygenase (r1134), EC 1.14.13.72
   2 Oxygen + Proton + Nicotinamide Adenine Dinucleotide Phosphate - Reduced + 14-Demethyllanosterol => 2 Water + Nicotinamide Adenine Dinucleotide Phosphate + 4Alpha-Methylzymosterol-4-Carboxylate  (endoplasmic_reticulum)
   Evidence: PMID 14653780, 6299366, 7430141

59. Sterol Esterase (r1173), EC 3.1.1.13
   Water + Cholest-5-En-3Beta-Yl Hexadecanoate => Proton + Cholesterol + Hexadecanoate (N-C16:0)  (lysosome)
   Genes: LIPA or CEL
   Evidence: PMID 11230747, 8112342

60. Sterol Esterase (r1176), EC 3.1.1.13
   Water + Cholest-5-En-3Beta-Yl Octadecanoate => Proton + Cholesterol + Octadecanoate (N-C18:0)  (lysosome)
   Genes: LIPA or CEL
   Evidence: PMID 11230747, 8112342

61. Sterol Esterase (r1178), EC 3.1.1.13
   Water + Cholest-5-En-3B-Yl (9Z-Octadecenoate) => Proton + Cholesterol + Octadecenoate (N-C18:1)  (lysosome)
   Genes: LIPA or CEL
   Evidence: PMID 11230747, 8112342

62. Sterol Esterase (r1180), EC 3.1.1.13
   Water + Cholest-5-En-3Beta-Yl (9Z,12Z-Octadecadienoate) => Proton + Cholesterol + Linoleate  (lysosome)
   Genes: LIPA or CEL
   Evidence: PMID 11230747, 8112342

63. Sterol Esterase (r1184), EC 3.1.1.13
   Water + Cholest-5-En-3Beta-Yl (5Z,8Z,11Z,14Z-Eicosatetraenoate) => Proton + Cholesterol + Arachidonate  (lysosome)
   Genes: LIPA or CEL
   Evidence: PMID 11230747, 8112342

64. Glycerol-3-Phosphate 1-O-Acyltransferase (r1185), EC 2.3.1.15
   Palmitoyl Coenzyme A (N-C16:0 Coenzyme A) + Glycerol 3-Phosphate => Coenzyme A + 1-Hexadecanoyl-Sn-Glycero-3-Phosphate  (cytoplasm)
   Genes: GPAT3 or GPAT4
   Evidence: PMID 12573444, 17170135, 17389595

65. Glycerol-3-Phosphate 1-O-Acyltransferase (r1186), EC 2.3.1.15
   Trans-Hexadec-2-Enoyl Coenzyme A + Glycerol 3-Phosphate => Coenzyme A + 1-(9Z-Hexadecenoyl)-Glycero-3-Phosphate  (cytoplasm)
   Genes: GPAT3 or GPAT4
   Evidence: PMID 12573444, 17170135, 17389595

66. Glycerol-3-Phosphate 1-O-Acyltransferase (r1187), EC 2.3.1.15
   Stearoyl Coenzyme A (N-C18:0 Coenzyme A) + Glycerol 3-Phosphate => Coenzyme A + 1-Octadecanoyl-Sn-Glycero-3-Phosphate  (cytoplasm)
   Genes: GPAT3 or GPAT4
   Evidence: PMID 12573444, 17170135, 17389595

67. Glycerol-3-Phosphate 1-O-Acyltransferase (r1189), EC 2.3.1.15
   Linoleic Coenzyme A + Glycerol 3-Phosphate => Coenzyme A + 1-(9Z,12Z-Octadecadienoyl)-Glycero-3-Phosphate  (cytoplasm)
   Genes: GPAT3 or GPAT4
   Evidence: PMID 12573444, 17170135, 17389595

68. Glycerol-3-Phosphate 1-O-Acyltransferase (r1190), EC 2.3.1.15
   Arachidonoyl Coenzyme A + Glycerol 3-Phosphate => Coenzyme A + 1-(5Z,8Z,11Z,14Z-Eicosatetraenoyl)-Sn-Glycero-3-Phosphate  (cytoplasm)
   Genes: GPAT3 or GPAT4
   Evidence: PMID 12573444, 17170135, 17389595

69. Amylo-1, 6-Glucosidase, 4-Alpha-Glucanotransferase (r1391), EC 2.4.1.25
   Phosphorylase-Limit Dextrin (Glycogenin-1,6{4[1,4-Glc], 4[1,4-Glc]}) => Glycogenin-G7G1  (cytoplasm)
   Genes: AGL
   Evidence: PMID 12133002, 4475632, 5810070

70. Amylo-1, 6-Glucosidase, 4-Alpha-Glucanotransferase (r1392), EC 3.2.1.33
   Water + Glycogenin-G7G1 => D-Glucose + Glycogen, Structure 3 (Glycogenin-7[1,4-Glc])  (cytoplasm)
   Genes: AGL
   Evidence: PMID 12133002, 4475632, 5810070

71. D-Galactosyl-N-Acetyl-D-Galactosaminyl- (N-Acetylneuraminyl)-D- Galactosyl-D-Glucosylceramide Galactohydrolase (r1411), EC 3.2.1.23
   Water + Gm1-Pool => D-Galactose + Gm2-Pool  (extracellular)
   Genes: GLB1
   Evidence: PMID 12133002, 4475632, 5810070

72. Carbonic Acid Hydro-Lyase (r1418), EC 4.2.1.1
   Proton + Bicarbonate <=> Water + Carbon Dioxide  (extracellular)
   Genes: CA12 or CA2 or CA9 or CA14 or CA6 or CA1 or CA4 or CA7 or CA8 or CA13
   Evidence: PMID 10938543, 11493685, 12713833, 12747791, 14640555, 17259996, 17504134, 17826101, 7011879, 7672338

73. Acyl-CoA Oxidase (r1446), EC 1.3.3.6
   Butanoyl Coenzyme A + Ubiquinone-10 => Crotonoyl Coenzyme A + Ubiquinol-10  (mitochondrion)
   Genes: ACOX3 or ACOX1
   Evidence: PMID 17603022, 1774065, 3597357, 6240978, 7876265

74. Long-Chain-Acyl Coenzyme A Dehydrogenase (r1466), EC 2.3.1.86
   2 Oxygen + 4 Proton + 2 Nicotinamide Adenine Dinucleotide Phosphate - Reduced + 2 Malonyl Coenzyme A + Gamma-Linolenoyl Coenzyme A <=> 2 Water + 2 Nicotinamide Adenine Dinucleotide Phosphate + 4 Carbon Dioxide + 2 Coenzyme A + Dihomo-Gamma-Linolenyl Coenzyme A  (endoplasmic_reticulum)

75. Long-Chain-Acyl Coenzyme A Dehydrogenase (r1479), EC 2.3.1.86
   Coenzyme A + 3-Oxolaur-Cis-5-Enoyl Coenzyme A => Acetyl Coenzyme A + Cis-Dodec-3-Enoyl Coenzyme A  (mitochondrion)
   Genes: (ACAA2 and HADHB) or (HADHB and ACAA1)

76. Alcohol Dehydrogenase (NADP+) (RE0383C), EC 1.1.1.2
   Nicotinamide Adenine Dinucleotide Phosphate + L-Gulonate <=> Proton + Nicotinamide Adenine Dinucleotide Phosphate - Reduced + D-Glucuronate  (cytoplasm)
   Genes: AKR1A1
   Evidence: PMID 1748675

77. 2',3'-Cyclic-Nucleotide 3'-Phosphodiesterase (RE1860E), EC 3.1.4.37
   Water + 2,3-Cyclic Uridine-5'-Monophosphate <=> Proton + 3-Uridine-5'-Monophosphate  (extracellular)
   Genes: CNP
   Evidence: PMID 12225906

78. 3Alpha-Hydroxysteroid 3-Dehydrogenase (Si-Specific) (RE2154C), EC 1.1.1.50
   Proton + Nicotinamide Adenine Dinucleotide - Reduced + 5Alpha-Pregnane-3,20-Dione <=> Nicotinamide Adenine Dinucleotide + Allopregnanolone  (cytoplasm)
   Evidence: PMID 12416991

79. Steroid 21-Monooxygenase (RE2155C), EC 1.14.99.10
   Oxygen + Proton + Nicotinamide Adenine Dinucleotide - Reduced + Allopregnanolone => Water + Nicotinamide Adenine Dinucleotide + 21-Hydroxyallopregnanolone  (cytoplasm)
   Evidence: PMID 12376740

80. NADPH:Quinone Reductase (RE2526C), EC 1.6.5.5
   Proton + Nicotinamide Adenine Dinucleotide Phosphate - Reduced + Dopaminochrome <=> Nicotinamide Adenine Dinucleotide Phosphate + Leukoaminochrome  (cytoplasm)
   Evidence: PMID 9164836

81. Carboxylic Acid Dissociation (H2CO3D), EC 4.2.1.1
   Water + Carbon Dioxide <=> Proton + Bicarbonate  (cytoplasm)
   Genes: CA3 or CA12 or CA13 or CA4 or CA7 or CA14 or CA7 or CA12 or CA1 or CA9 or CA2 or CA6
   Evidence: PMID 11101628, 11172051, 11676494, 14600151, 7574487

82. Propanoate:Coa Ligase (AMP-Forming) Ec:6.2.1.1 Ec:6.2.1.17 (r0318), EC 1.5.1.3
   Proton + Adenosine Triphosphate + Propionate => Diphosphate + Propinol Adenylate  (cytoplasm)
   Genes: ACSS3 or ACSS2 or ACSS1
   Evidence: PMID 10843999, 1924964, 2009071, 2884217, 7341659

83. Propinol Adenylate:Coa Ligase (AMP-Forming) Ec:6.2.1.17 Ec:6.2.1.1 (r0220)
   Coenzyme A + Propinol Adenylate => Proton + Adenosine Monophosphate + Propanoyl Coenzyme A  (cytoplasm)
   Genes: ACSS3 or ACSS2 or ACSS1
   Evidence: PMID 10843999, 1924964, 2009071, 2884217, 7341659

84. Isocitrate:NADP+ Oxidoreductase (Decarboxylating) Ec:1.1.1.42 (r0422)
   Nicotinamide Adenine Dinucleotide Phosphate + Isocitric Acid <=> Proton + Nicotinamide Adenine Dinucleotide Phosphate - Reduced + Oxalosuccinate  (cytoplasm)
   Genes: IDH1 or IDH2
   Evidence: PMID 10521434, 16489927, 9866202

85. Oxalosuccinate:NADP+ Oxidoreductase (Decarboxylating) Ec:1.1.1.42 (r0082)
   Proton + Oxalosuccinate => 2-Oxoglutarate + Carbon Dioxide  (cytoplasm)
   Genes: IDH1
   Evidence: PMID 16489927, 9866202

86. D-Glyceraldehyde:NAD+ Oxidoreductase Ec:1.2.1.3 (r0392)
   Water + Nicotinamide Adenine Dinucleotide + D-Glyceraldehyde <=> 2 Proton + Nicotinamide Adenine Dinucleotide - Reduced + D-Glycerate  (cytoplasm)
   Genes: ALDH3A2 or ALDH2 or ALDH1B1 or ALDH9A1 or ALDH7A1
   Evidence: PMID 12705826, 170276, 6189823, 6285247, 8155713

87. Transport of De-Fuc Form of Pa6, Lysosomal (S2L2N2M2Mtl)
   De-Fuc Form Of Pa6 (Wo Peptide Linkage) [cytoplasm] <=> De-Fuc Form Of Pa6 (Wo Peptide Linkage) [lysosome]

88. Carboxylesterase (HMR_8643), EC 3.1.1.1, 3.1.1.84, 3.1.1.56
   Water + Cocaine => Proton + Benzoate + Ecgoninium Methyl Ester  (cytoplasm)
   Genes: CES5A or CES3 or CES2 or CES1

89. GTP:5-Hydroxy-L-Lysine O-Phosphotransferase (HMR_9801), EC 2.7.1.81
   Guanosine-5'-Triphosphate + Erythro-5-Hydroxy-L-Lysine <=> Guanosine-5'-Diphosphate + 5-Phosphonooxy-L-Lysine  (cytoplasm)
   Genes: HYKK

90. 5-Phosphonooxy-L-Lysine Phospho-Lyase (HMR_9807), EC 4.2.3.134
   Water + 5-Phosphonooxy-L-Lysine => Ammonium + Orthophosphate + L-Allysine  (cytoplasm)
   Genes: PHYKPL

91. NADH:Ferricytochrome-B5 Oxidoreductase (r0023), EC 1.6.2.2
   Nicotinamide Adenine Dinucleotide - Reduced + 2 Ferricytochrome B5 => Proton + Nicotinamide Adenine Dinucleotide + 2 Ferrocytochrome B5  (cytoplasm)
   Genes: CYB5R3 or CYB5R1 or CYB5R2
   Evidence: PMID 2500149, 6841358, 7294831, 8143727

92. Steroyl Coenzyme A, Hydrogen-Donor:Oxygen Oxidoreductase Polyunsaturated Fatty Acid Biosynthesis (r0510), EC 1.14.19.1
   Oxygen + 2 Proton + Palmitoyl Coenzyme A (N-C16:0 Coenzyme A) + 2 Ferrocytochrome B5 => 2 Water + Palmitoleyl Coenzyme A + 2 Ferricytochrome B5  (cytoplasm)
   Genes: SCD or SCD5
   Evidence: PMID 15907797, 17530838, 18286258

93. Steroyl Coenzyme A, Hydrogen-Donor:Oxygen Oxidoreductase Polyunsaturated Fatty Acid Biosynthesis (r0511), EC 1.14.19.1
   Oxygen + 2 Proton + Stearoyl Coenzyme A (N-C18:0 Coenzyme A) + 2 Ferrocytochrome B5 => 2 Water + Octadecenoyl Coenzyme A (N-C18:1 Coenzyme A) + 2 Ferricytochrome B5  (cytoplasm)
   Genes: SCD or SCD5
   Evidence: PMID 15907797, 17530838, 18286258

94. Glycerol-3-Phosphate 1-O-Acyltransferase (r1188), EC 2.3.1.15
   Octadecenoyl Coenzyme A (N-C18:1 Coenzyme A) + Glycerol 3-Phosphate => Coenzyme A + 1-(9Z-Octadecenoyl)-Sn-Glycero-3-Phosphate  (cytoplasm)
   Genes: GPAT3 or GPAT4
   Evidence: PMID 12573444, 17170135, 17389595

95. Gentisate Aldehyde:NAD+ Oxidoreductase Tyrosine Metabolism (r0558), EC 1.2.1.29
   Water + Nicotinamide Adenine Dinucleotide + Gentisate Aldehyde <=> 2 Proton + Nicotinamide Adenine Dinucleotide - Reduced + 2,5-Dihydroxybenzoate  (cytoplasm)
   Evidence: PMID 11569919, 16143537

96. Aldehyde Oxidase Tyrosine Metabolism (r0559), EC 1.2.3.1
   Hydrogen Peroxide + Proton + 2,5-Dihydroxybenzoate <=> Water + Oxygen + Gentisate Aldehyde  (cytoplasm)
   Genes: AOX1
   Evidence: PMID 11569919, 16143537

97. (S)-Methylmalonate Semialdehyde:NAD+ Oxidoreductase Valine, Leucine And Isoleucine Degradation (r0642), EC 1.2.1.3
   Water + Nicotinamide Adenine Dinucleotide + 2-Methyl-3-Oxopropanoate <=> 2 Proton + Nicotinamide Adenine Dinucleotide - Reduced + Methylmalonate  (cytoplasm)
   Genes: ALDH3A2 or ALDH2 or ALDH1B1 or ALDH9A1 or ALDH7A1
   Evidence: PMID 10947204, 10989432, 1527093, 16683190, 8120000, 8155713, 8634152, 9787093

98. (S)-Methylmalonate Semialdehyde:Oxygen Oxidoreductase Valine, Leucine And Isoleucine Degradation (r0644), EC 1.2.3.1
   Hydrogen Peroxide + Proton + Methylmalonate <=> Water + Oxygen + 2-Methyl-3-Oxopropanoate  (cytoplasm)
   Genes: AOX1
   Evidence: PMID 11569919, 16143537

99. Sterol O-Acyltransferase (r1164), EC 2.3.1.26
   Cholesterol + Palmitoyl Coenzyme A (N-C16:0 Coenzyme A) => Coenzyme A + Cholest-5-En-3Beta-Yl Hexadecanoate  (endoplasmic_reticulum)
   Genes: SOAT1 or SOAT2
   Evidence: PMID 2760547, 7822296, 9242919

100. Sterol Esterase (r1172), EC 3.1.1.13
   Water + Cholest-5-En-3Beta-Yl Hexadecanoate => Proton + Cholesterol + Hexadecanoate (N-C16:0)  (endoplasmic_reticulum)
   Genes: LIPA or CEL
   Evidence: PMID 11230747, 8112342

101. Sterol O-Acyltransferase (r1165), EC 2.3.1.26
   Cholesterol + Trans-Hexadec-2-Enoyl Coenzyme A => Coenzyme A + Cholest-5-En-3Beta-Yl (9Z-Hexadecenoate)  (endoplasmic_reticulum)
   Genes: SOAT1 or SOAT2
   Evidence: PMID 2760547, 7822296, 9242919

102. Sterol Esterase (r1174), EC 3.1.1.13
   Water + Cholest-5-En-3Beta-Yl (9Z-Hexadecenoate) => Proton + Cholesterol + Hexadecenoate (N-C16:1)  (endoplasmic_reticulum)
   Genes: LIPA or CEL
   Evidence: PMID 11230747, 8112342

103. Sterol O-Acyltransferase (r1166), EC 2.3.1.26
   Cholesterol + Stearoyl Coenzyme A (N-C18:0 Coenzyme A) => Coenzyme A + Cholest-5-En-3Beta-Yl Octadecanoate  (endoplasmic_reticulum)
   Genes: SOAT1 or SOAT2
   Evidence: PMID 2760547, 7822296, 9242919

104. Sterol Esterase (r1175), EC 3.1.1.13
   Water + Cholest-5-En-3Beta-Yl Octadecanoate => Proton + Cholesterol + Octadecanoate (N-C18:0)  (endoplasmic_reticulum)
   Genes: LIPA or CEL
   Evidence: PMID 11230747, 8112342

105. Sterol O-Acyltransferase (r1167), EC 2.3.1.26
   Cholesterol + Octadecenoyl Coenzyme A (N-C18:1 Coenzyme A) => Coenzyme A + Cholest-5-En-3B-Yl (9Z-Octadecenoate)  (endoplasmic_reticulum)
   Genes: SOAT1 or SOAT2
   Evidence: PMID 2760547, 7822296, 9242919

106. Sterol Esterase (r1177), EC 3.1.1.13
   Water + Cholest-5-En-3B-Yl (9Z-Octadecenoate) => Proton + Cholesterol + Octadecenoate (N-C18:1)  (endoplasmic_reticulum)
   Genes: LIPA or CEL
   Evidence: PMID 11230747, 8112342

107. Sterol O-Acyltransferase (r1168), EC 2.3.1.26
   Cholesterol + Linoleic Coenzyme A => Coenzyme A + Cholest-5-En-3Beta-Yl (9Z,12Z-Octadecadienoate)  (endoplasmic_reticulum)
   Genes: SOAT1 or SOAT2
   Evidence: PMID 2760547, 7822296, 9242919

108. Sterol Esterase (r1179), EC 3.1.1.13
   Water + Cholest-5-En-3Beta-Yl (9Z,12Z-Octadecadienoate) => Proton + Cholesterol + Linoleate  (endoplasmic_reticulum)
   Genes: LIPA or CEL
   Evidence: PMID 11230747, 8112342

109. Sterol O-Acyltransferase (r1169), EC 2.3.1.26
   Cholesterol + Gamma-Linolenoyl Coenzyme A => Coenzyme A + Cholest-5-En-3Beta-Yl (9Z,12Z,15Z-Octadecatrienoate)  (endoplasmic_reticulum)
   Genes: SOAT1 or SOAT2
   Evidence: PMID 2760547, 7822296, 9242919

110. Sterol Esterase (r1181), EC 3.1.1.13
   Water + Cholest-5-En-3Beta-Yl (9Z,12Z,15Z-Octadecatrienoate) => Proton + Cholesterol + Alpha-Linolenate  (endoplasmic_reticulum)
   Genes: LIPA or CEL
   Evidence: PMID 11230747, 8112342

111. Sterol O-Acyltransferase (r1170), EC 2.3.1.26
   Cholesterol + Gamma-Linolenoyl Coenzyme A => Coenzyme A + Cholesterol-Ester-Gamma-Lin  (endoplasmic_reticulum)
   Genes: SOAT1 or SOAT2
   Evidence: PMID 2760547, 7822296, 9242919

112. Sterol Esterase (r1182), EC 3.1.1.13
   Water + Cholesterol-Ester-Gamma-Lin => Proton + Cholesterol + Gamma-Linolenate  (endoplasmic_reticulum)
   Genes: LIPA or CEL
   Evidence: PMID 11230747, 8112342

113. Sterol O-Acyltransferase (r1171), EC 2.3.1.26
   Cholesterol + Arachidonoyl Coenzyme A => Coenzyme A + Cholest-5-En-3Beta-Yl (5Z,8Z,11Z,14Z-Eicosatetraenoate)  (endoplasmic_reticulum)
   Genes: SOAT1 or SOAT2
   Evidence: PMID 2760547, 7822296, 9242919

114. Sterol Esterase (r1183), EC 3.1.1.13
   Water + Cholest-5-En-3Beta-Yl (5Z,8Z,11Z,14Z-Eicosatetraenoate) => Arachidonate + Proton + Cholesterol  (endoplasmic_reticulum)
   Genes: LIPA or CEL
   Evidence: PMID 11230747, 8112342

115. 2-Deoxyuridine 5-Diphosphate:Oxidized-Thioredoxin 2-Oxidoreductase (r1431), EC 1.17.4.1
   Water + Deoxyadenosine Diphosphate + Oxidized Thioredoxin => Adenosine Diphosphate + Reduced Thioredoxin  (mitochondrion)
   Genes: RRM2B and RRM1 and RRM2
   Evidence: PMID 5553404, 5671058

116. NADPH:Oxidized-Thioredoxin Oxidoreductase (r1433), EC 1.8.1.9
   Nicotinamide Adenine Dinucleotide Phosphate + Reduced Thioredoxin => Proton + Nicotinamide Adenine Dinucleotide Phosphate - Reduced + Oxidized Thioredoxin  (mitochondrion)
   Genes: TXNRD2 or TXNRD1
   Evidence: PMID 5553404, 5671058

117. ATP:Phosphorylase-B Phosphotransferase; (HMR_9488), EC 2.7.11.19
   4 Adenosine Triphosphate + 2 Phosphorylase-B => 4 Adenosine Diphosphate + Phosphorylase-A  (cytoplasm)
   Genes: PHKA2 or PHKA1 or PHKB or PHKG2 or PHKG1 or CALM1

118. [Phosphorylase A] Phosphohydrolase; (HMR_9489), EC 3.1.3.17
   4 Water + Phosphorylase-A => 4 Orthophosphate + 2 Phosphorylase-B  (cytoplasm)

119. [Pyruvate Dehydrogenase (Lipoamide)]-Phosphate Phosphohydrolase (HMR_9516), EC 3.1.3.43
   Water + [Pyruvate Dehydrogenase (Acetyl-Transferring)] Phosphate => Orthophosphate + [Pyruvate Dehydrogenase (Acetyl-Transferring)]  (cytoplasm)
   Genes: PDP1 or PDP2

120. ATP:[Pyruvate Dehydrogenase (Lipoamide)] Phosphotransferase (HMR_9517), EC 2.7.11.2
   Adenosine Triphosphate + [Pyruvate Dehydrogenase (Acetyl-Transferring)] => Proton + Adenosine Diphosphate + [Pyruvate Dehydrogenase (Acetyl-Transferring)] Phosphate  (cytoplasm)
   Genes: PDK4 or PDK2 or PDK3 or PDK1

121. Non-Specific Serine/Threonine Protein Kinase (HMR_9577), EC 2.7.11.1, 2.7.11.8, 2.7.11.9, 2.7.11.10, 2.7.11.11, 2.7.11.12, 2.7.11.13, 2.7.11.17, 2.7.11.21, 2.7.11.22, 2.7.11.24, 2.7.11.25, 2.7.11.30, 2.7.12.1, 2.7.12.2
   Adenosine Triphosphate + Protein => Adenosine Diphosphate + Phosphoprotein  (cytoplasm)
   Genes: CAMKK1 or PRKAR2B or MAP3K14 or MAP3K9 or CDKL3 or MARK4 or CDKL5 or CAMK1G or CDK11A or DYRK4 or MAP4K3 or MAP4K5 or CLK1 or PRKCH or VRK2 or MAP2K3 or DAPK2 or TRIO or MAPK9 or EIF2AK2 or CDK14 or CAMK2B or RIOK2 or CDK17 or WNK1 or HIPK2 or PKN2 or MAP2K4 or SLK or PRKCQ or CDK13 or PRKCZ or ROCK1 or MAST4 or MAPK6 or TESK2 or CSNK2A2 or CAMK2A or MAP4K4 or RPS6KA2 or MYO3B or PRKACA or RPS6KA6 or SPEG or MARK2 or STK10 or MAP3K13 or NUAK1 or MARK3 or MAP2K7 or PAK3 or ARAF or MKNK1 or MOK or STK17B or ULK2 or MAP3K4 or MAST2 or EIF2AK1 or NLK or AURKA or MAPKAPK5 or IRAK3 or MAP3K20 or TRPM7 or MAP3K1 or MYO3A or SRPK1 or CDC7 or MAST3 or MKNK2 or MAPK1 or CDKL1 or VRK1 or RPS6KA5 or SGK2 or STK4 or CSNK2A1 or PAK5 or RIOK3 or PIM2 or CDK16 or STK24 or MAPK3 or SGK3 or RIPK2 or IKBKB or STK3 or MAP4K1 or DMPK or VRK3 or AURKC or DYRK1B or AKT2 or PRKD2 or MAST1 or CDK6 or PRKAG2 or LIMK1 or TGFBR1 or TESK1 or MAPK8 or BMPR1A or MAP3K8 or RPS6KB1 or PRKAR1A or MAP2K6 or MAPK10 or HIPK3 or CAMKK2 or MAK or MAPK14 or STK38 or CILK1 or PRP4K or TTK or CERT1 or CLK4 or CSNK1A1 or PRKAR2A or NEK11 or MAPKAPK3 or ACVR2B or NEK4 or ACVR1 or STK16 or PASK or STK25 or PRKD3 or AAK1 or MARK1 or AKT3 or CDK18 or NEK2 or RPS6KA1 or STK11 or SGK1 or TRPM6 or NEK6 or NEK9 or MASTL or ACVR2A or CIT or PKN1 or CDK2 or ACVR1C or RIOK1 or GTF2F1 or STK35 or WNK4 or PRKCG or MAP2K2 or DYRK2 or PKMYT1 or EIF2AK4 or RIPK3 or PRKCSH or STK33 or PAK4 or MAP3K10 or PNCK or LATS1 or PRKAB2 or RAF1 or PRKAA1 or CDK8 or DSTYK or DCLK1 or CSNK1G2 or CDK7 or IRAK2 or CAMK1 or ROCK2 or ERN2 or STK26 or TAOK3 or SRPK2 or MAP3K7 or AMHR2 or CDK4 or ACVR1B or NEK3 or RPS6KC1 or CDK9 or PRPF4 or PIM1 or RIPK1 or NEK1 or MAP2K5 or PAK6 or CDK15 or PRKG2 or BMPR1B or BMP2K or CDKL2 or ACVRL1 or MAP3K12 or TSSK4 or ULK3 or PDPK1 or MINK1 or CSNK1D or MAPK4 or HUNK or AKT1 or PLK4 or MAP3K6 or PRKACB or IKBKE or DYRK3 or MAP3K21 or CDC42BPA or CAMK2D or PLK2 or MYLK4 or TLK2 or CASK or TAF1 or PSKH2 or CAMK2G or PAK1 or ATM or CHEK1 or TAOK2 or LATS2 or CSNK1G3 or NEK7 or UHMK1 or CAMK4 or STK32B or PRKCA or LRRK1 or TNIK or CDK19 or TTN or CDK20 or MAPK13 or BUB1B or SMG1 or DYRK1A or BRAF or PINK1 or PSKH1 or KALRN or PKN3 or BRSK1 or TAOK1 or SIK3 or NEK8 or RPS6KA4 or PRKAA2 or TSSK3 or MAPKAPK2 or HIPK1 or STK36 or TGFBR2 or NUAK2 or PRKCI or SNRK or PRKCD or STK17A or CDK5 or FASTK or PRKACG or WNK2 or MELK or STK32C or ILK or WEE1 or MAPK7 or PRKCB or PLK1 or CDK12 or DAPK3 or ULK4 or MAP4K2 or PBK or MLKL or MAP2K1 or CSNK1G1 or STK32A or BUB1 or MAP3K2 or SIK2 or CDK1 or DCLK2 or PRKCE or CDC42BPG or EIF2AK3 or TP53RK or MOS or OXSR1 or MAP3K11 or PLK3 or BRSK2 or ATR or RPS6KB2 or CLK2 or ULK1 or RPS6KA3 or TSSK6 or ERN1 or GAK or AURKB or CLK3 or CSNK1A1L or PAK2 or MAP3K15 or MAPK15 or LMTK1 or LIMK2 or CAMK1D or RIPK4 or TBK1 or CHEK2 or PRKX or IRAK1 or PRKD1 or SRPK3 or CDK10 or MAPK11 or PRKG1 or BCR or MAPK12 or PRKAR1B or SBK1 or LRRK2 or STK31 or PIK3R4 or WNK3 or DAPK1 or NEK5 or MAP3K5 or IRAK4 or PIM3 or TLK1 or STK39 or CDC42BPB or MAP3K3 or BMPR2 or WHR1 or CSNK2B or CDKL4 or TSSK2 or STK38L or TSSK1B or CHUK or CSNK1E or WEE2 or CDK11B or CDK3 or PRKDC

122. Phosphoprotein Phosphohydrolase (HMR_9578), EC 3.1.3.16
   Water + Phosphoprotein => Orthophosphate + Protein  (cytoplasm)
   Genes: PPP5C or PHLPP2 or CTDP1 or PPP2R3A or PPP2R2C or DUSP13B or DUSP12 or PHLPP1 or SSH1 or PPEF1 or PPM1F or CDKN3 or PPM1A or PPP2CB or PPP2R1A or PPP3CB or DUSP3 or PTPMT1 or DUSP16 or EPM2A or DUSP22 or PPP2CA or PPM1G or PPP6C or PPP1R3C or DUSP1 or DUSP4 or PPP3CC or RPAP2 or STYXL1 or DUSP9 or PPP1R1B or ILKAP or DUSP26 or PPP1R1A or PPP2R1B or PPM1B or DUSP5 or PPP3CA or DUSP6 or SSH2 or DUSP10 or DUSP11 or CTDSP1 or CTDSPL or DUSP15 or PPP4C or PPP1R3A or PPEF2 or PPP2R2B or DUSP2 or DUSP23 or SSU72 or DUSP14 or DUSP19 or PPM1K or DUSP7 or PPM1M or UBLCP1 or DUSP18 or PPP2R3B or PPM1D or PPP1CA or SSH3 or PPM1E or CTDSP2 or PPP1R2 or DUSP8 or PPP1CC or PPP3R2 or DUSP28 or DUSP29 or DUSP21 or STYXL2 or PPP1CB or PPP3R1 or PPP2R2A or PGAM5

Boundary reactions, extracellular, leaves the system: 1-Phosphatidyl-1D-Myo-Inositol; 5-S-Glutathionyl-L-Dopa; Galactosyl Glucosyl Ceramide; Gibberellin A1; Ganglioside Gm1; N-Acetyl-Beta-D-Galactosaminyl-(1->4)-[Alpha-N-Acetylneuraminosyl-(2->3)]-Beta-D-Galactosyl-Beta-D-Glucosyl-(1<->1)-Ceramide Anion.